Heme synthesis in Bacteroides clarus YIT 12056
Subsystem of AGORA 1.03 Bacteroides clarus YIT 12056, a genome-scale metabolic model of Bacteroides clarus YIT 12056. It holds 7 reactions.

1. Ferrochelatase, Cytosol
   Fe2+ + Protoporphyrin => 2 H+ + Protoheme  (cytosol)

2. glutamate-1-semialdehyde aminotransferase, EC 5.4.3.8
   L-Glutamate 1-semialdehyde <=> 5-Amino-4-oxopentanoate  (cytosol)

3. Porphobilinogen Synthase, EC 4.2.1.24
   2 5-Amino-4-oxopentanoate => 2 H2O + H+ + Porphobilinogen  (cytosol)

4. Hydroxymethylbilane Synthase, EC 2.5.1.61, 4.3.1.8
   H2O + 4 Porphobilinogen => Hydroxymethylbilane + 4 Ammonium  (cytosol)

5. Uroporphyrinogen-Iii Synthase, EC 4.2.1.75
   Hydroxymethylbilane => H2O + Uroporphyrinogen III  (cytosol)

6. Uroporphyrinogen Decarboxylase (Uroporphyrinogen Iii), EC 4.1.1.37
   4 H+ + Uroporphyrinogen III => 4 CO2 + Coproporphyrinogen III  (cytosol)

7. Coproporphyrinogen Oxidase (O2 Required), EC 1.3.3.3
   Coproporphyrinogen III + 2 H+ + O2 => 2 CO2 + 2 H2O + Protoporphyrinogen IX  (cytosol)